One subsystem of KBase model GCF_000018945.1, a genome-scale metabolic model of Thermotoga neapolitana DSM 4359: 19 reactions and 4 genes.
The model file names no subsystems; reactions are grouped by the subsystem or pathway that their identifiers have in BiGG, VMH, KEGG or MetaCyc, so a group may be only a fragment of its pathway.

1. ATP:cob(I)yrinic acid-a,c-diamide Cobeta-adenosyltransferase, EC 2.5.1.17
   ATP + H+ + Cob(I)yrinate diamide <=> Triphosphate + Adenosyl cobyrinate diamide  (cytosol)
   Genes: CTN_RS05090
   KEGG R05220

2. ATP:cobinamide Cobeta-adenosyltransferase, EC 2.5.1.17
   ATP + H+ + Cobinamide <=> Triphosphate + Adenosyl cobinamide  (cytosol)
   Genes: CTN_RS05090
   KEGG R07268

3. Adenosyl cobinamide kinase, EC 2.7.1.156
   ATP + Adenosyl cobinamide => ADP + H+ + Adenosyl cobinamide phosphate  (cytosol)
   KEGG R05221

4. Adenosyl cobinamide phosphate guanyltransferase, EC 2.7.7.62
   GTP + Adenosyl cobinamide phosphate => PPi + H+ + Adenosylcobinamide-GDP  (cytosol)
   KEGG R05222

5. Adenosylcobalamin 5'-phosphate synthase, EC 2.7.8.26
   alpha-Ribazole + Adenosylcobinamide-GDP => H+ + GMP + Calomide  (cytosol)
   KEGG R05223

6. Nicotinate-nucleotide:dimethylbenzimidazole phospho-D-ribosyltransferase, EC 2.4.2.21
   Nicotinate ribonucleotide + Dimethylbenzimidazole => H+ + Niacin + alpha-Ribazole 5'-phosphate  (cytosol)
   KEGG R04148

7. alpha-ribazole 5-phosphate phosphatase, EC 3.1.3.73
   H2O + alpha-Ribazole 5'-phosphate => Phosphate + alpha-Ribazole  (cytosol)
   KEGG R04594

8. protoheme ferro-lyase (protoporphyrin-forming), EC 4.99.1.1
   Protoporphyrin + Fe2+ => Heme + 2 H+  (cytosol)
   KEGG R00310

9. L-Glutamate:tRNA(Glu) ligase (AMP-forming), EC 6.1.1.17, 6.1.1.24
   ATP + L-Glutamate + tRNA-Glu => PPi + AMP + H+ + L-Glutamyl-tRNA-Glu  (cytosol)
   Genes: CTN_RS03990 and CTN_RS06195
   KEGG R05578

10. L-glutamate-semialdehyde: NADP+ oxidoreductase(L-glutamyl-tRNA(Glu)-forming), EC 1.2.1.70
   NADPH + H+ + L-Glutamyl-tRNA-Glu => NADP + L-Glutamate1-semialdehyde + tRNA-Glu  (cytosol)
   KEGG R04109

11. (S)-4-Amino-5-oxopentanoate 4,5-aminomutase, EC 5.4.3.8
   L-Glutamate1-semialdehyde => 5-Aminolevulinate  (cytosol)
   KEGG R02272

12. 5-aminolevulinate hydro-lyase (adding 5-aminolevulinate and cyclizing; porphobilinogen-forming), EC 4.2.1.24
   2 5-Aminolevulinate => 2 H2O + H+ + Porphobilinogen  (cytosol)
   KEGG R00036

13. porphobilinogen:(4-[2-carboxyethyl]-3-[carboxymethyl]pyrrol-2-yl)methyltransferase (hydrolysing), EC 2.5.1.61, 4.3.1.8
   H2O + 4 Porphobilinogen => 4 NH3 + Hydroxymethylbilane  (cytosol)
   KEGG R00084

14. Hydroxymethylbilane hydro-lyase(cyclizing), EC 4.2.1.75
   Hydroxymethylbilane => H2O + UroporphyrinogenIII  (cytosol)
   KEGG R03165

15. S-Adenosyl-L-methionine:uroporphyrin-III C-methyltransferase, EC 2.1.1.107
   2 S-Adenosyl-L-methionine + UroporphyrinogenIII => 2 S-Adenosyl-homocysteine + H+ + Precorrin 2  (cytosol)
   KEGG R03194

16. S-Adenosyl-L-methionine:uroporphyrin-III C-methyltransferase, EC 1.3.1.76
   NAD + Precorrin 2 => NADH + 2 H+ + Sirohydrochlorin  (cytosol)
   KEGG R03947

17. S-Adenosyl-L-methionine:uroporphyrin-III C-methyltransferase, EC 4.99.1.4
   Sirohydrochlorin + Fe2+ => 2 H+ + Siroheme  (cytosol)
   KEGG R02864

18. Uroporphyrinogen-III carboxy-lyase, EC 4.1.1.37
   4 H+ + UroporphyrinogenIII => 4 CO2 + CoproporphyrinogenIII  (cytosol)
   KEGG R03197

19. Coproporphyrinogen:oxygen oxidoreductase(decarboxylating), EC 1.3.3.3
   O2 + 2 H+ + CoproporphyrinogenIII <=> 2 H2O + 2 CO2 + ProtoporphyrinogenIX  (cytosol)
   Genes: CTN_RS07050
   KEGG R03220

Subsystem: Porphyrin and chlorophyll metabolism